A KEGG organism pathway
Organism: Blattabacterium sp. DPU (Prokaryotes > Bacteria > Bacteroidota > Blattabacterium)
Genes are placed on KEGG's reference pathway by orthology. The organism may not use every step.

Reaction sequence 1
1) Chorismate => Anthranilate. Chorismate + Ammonia <=> Anthranilate + Pyruvate + H2O (R00985, EC 4.1.3.27). Catalysed by anthranilate synthase component I: G9C01_02370; anthranilate synthase component II: G9C01_02375. Alternatively: Chorismate + L-Glutamine <=> Anthranilate + Pyruvate + L-Glutamate (R00986, EC 4.1.3.27). Catalysed by anthranilate synthase component I: G9C01_02370; anthranilate synthase component II: G9C01_02375.
2) Anthranilate <=> N-(5-Phospho-D-ribosyl)anthranilate. N-(5-Phospho-D-ribosyl)anthranilate + Diphosphate <=> Anthranilate + 5-Phospho-alpha-D-ribose 1-diphosphate (R01073, EC 2.4.2.18). Catalysed by anthranilate phosphoribosyltransferase: trpD (G9C01_02380).
3) N-(5-Phospho-D-ribosyl)anthranilate <=> 1-(2-Carboxyphenylamino)-1-deoxy-D-ribulose 5-phosphate (R03509, EC 5.3.1.24). Catalysed by phosphoribosylanthranilate isomerase: G9C01_02390.
4) 1-(2-Carboxyphenylamino)-1-deoxy-D-ribulose 5-phosphate <=> Indoleglycerol phosphate. 1-(2-Carboxyphenylamino)-1-deoxy-D-ribulose 5-phosphate <=> Indoleglycerol phosphate + CO2 + H2O (R03508, EC 4.1.1.48). Catalysed by indole-3-glycerol phosphate synthase: trpC (G9C01_02385).
5) Indoleglycerol phosphate <=> L-Tryptophan. L-Serine + Indoleglycerol phosphate <=> L-Tryptophan + D-Glyceraldehyde 3-phosphate + H2O (R02722, EC 4.2.1.20). Catalysed by tryptophan synthase alpha chain: G9C01_02400; tryptophan synthase beta chain: trpB (G9C01_02395).

Reaction sequence 2 (genes listed for only part of it)
1) Phosphoenolpyruvate + D-Erythrose 4-phosphate => 2-Dehydro-3-deoxy-D-arabino-heptonate 7-phosphate. Reaction R01826. No gene is listed for this step.
2) 2-Dehydro-3-deoxy-D-arabino-heptonate 7-phosphate => 3-Dehydroquinate. 2-Dehydro-3-deoxy-D-arabino-heptonate 7-phosphate <=> 3-Dehydroquinate + Orthophosphate (R03083, EC 4.2.3.4). Catalysed by 3-dehydroquinate synthase: aroB (G9C01_02735).
3) 3-Dehydroquinate <=> 3-Dehydroshikimate. 3-Dehydroquinate <=> 3-Dehydroshikimate + H2O (R03084, EC 4.2.1.10). Catalysed by 3-dehydroquinate dehydratase II: aroQ (G9C01_00720).
4) 3-Dehydroshikimate <=> Shikimate. Reaction R02413. No gene is listed for this step.
5) Shikimate => Shikimate 3-phosphate. ATP + Shikimate <=> ADP + Shikimate 3-phosphate (R02412, EC 2.7.1.71). Catalysed by shikimate kinase: G9C01_02420.
6) Shikimate 3-phosphate <=> 5-O-(1-Carboxyvinyl)-3-phosphoshikimate. Phosphoenolpyruvate + Shikimate 3-phosphate <=> Orthophosphate + 5-O-(1-Carboxyvinyl)-3-phosphoshikimate (R03460, EC 2.5.1.19). Catalysed by 3-phosphoshikimate 1-carboxyvinyltransferase: G9C01_02295.
7) 5-O-(1-Carboxyvinyl)-3-phosphoshikimate => Chorismate. 5-O-(1-Carboxyvinyl)-3-phosphoshikimate <=> Chorismate + Orthophosphate (R01714, EC 4.2.3.5). Catalysed by chorismate synthase: aroC (G9C01_01230).

Reaction sequence 3
1) Chorismate <=> Prephenate (R01715, EC 5.4.99.5). Catalysed by chorismate mutase: G9C01_01990.
2) Prephenate => Phenylpyruvate. Prephenate <=> Phenylpyruvate + H2O + CO2 (R01373, EC 4.2.1.51). Catalysed by prephenate dehydratase: G9C01_01975.
3) Phenylpyruvate <=> L-Phenylalanine. L-Phenylalanine + 2-Oxoglutarate <=> Phenylpyruvate + L-Glutamate (R00694, EC 2.6.1.1, 2.6.1.9). Catalysed by aspartate aminotransferase: G9C01_02045; histidinol-phosphate aminotransferase: hisC (G9C01_02445).

Reaction sequence 4
1) Chorismate <=> Prephenate. Reaction R01715 (G9C01_01990), as in step 1 of reaction sequence 3.
2) Prephenate <=> 3-(4-Hydroxyphenyl)pyruvate. Prephenate + NAD+ <=> 3-(4-Hydroxyphenyl)pyruvate + CO2 + NADH + H+ (R01728, EC 1.3.1.12). Catalysed by prephenate dehydrogenase: G9C01_01985.
3) 3-(4-Hydroxyphenyl)pyruvate <=> L-Tyrosine. L-Tyrosine + 2-Oxoglutarate <=> 3-(4-Hydroxyphenyl)pyruvate + L-Glutamate (R00734, EC 2.6.1.1, 2.6.1.9). Catalysed by aspartate aminotransferase: G9C01_02045; histidinol-phosphate aminotransferase: hisC.

Further reactions
- L-Arogenate => L-Phenylalanine. L-Arogenate <=> L-Phenylalanine + H2O + CO2 (R00691, EC 4.2.1.51). Catalysed by prephenate dehydratase: G9C01_01975.
- Indoleglycerol phosphate <=> Indole. Indoleglycerol phosphate <=> Indole + D-Glyceraldehyde 3-phosphate (R02340, EC 4.2.1.20). Catalysed by tryptophan synthase alpha chain: G9C01_02400; tryptophan synthase beta chain: trpB.
- Indole => L-Tryptophan. L-Serine + Indole <=> L-Tryptophan + H2O (R00674, EC 4.2.1.20). Catalysed by tryptophan synthase alpha chain: G9C01_02400; tryptophan synthase beta chain: trpB.

The pathway described above: Phenylalanine, tyrosine and tryptophan biosynthesis - Blattabacterium sp. DPU
KEGG pathway blad00400
Class: Metabolism > Amino acid metabolism

Modules complete in this genome
- Tryptophan biosynthesis, chorismate => tryptophan (M00023)
